Metabolic pathways - Roseimaritima ulvae (part 4 of 7)
KEGG pathway rul01100
Organism: Roseimaritima ulvae (Prokaryotes > Bacteria > Planctomycetota > Roseimaritima)
Derived from the reference map by orthology, which does not show that the pathway is active here.

## Pimeloyl-ACP biosynthesis, BioC-BioH pathway, malonyl-ACP => pimeloyl-ACP (module M00572, partly present)
6. Glutaryl-[acp] methyl ester <=> 3-Ketopimeloyl-[acp] methyl ester. Glutaryl-[acp] methyl ester + Malonyl-[acyl-carrier protein] <=> 3-Ketopimeloyl-[acp] methyl ester + CO2 + Acyl-carrier protein (R10119, EC 2.3.1.179). Catalysed by 3-oxoacyl-[acyl-carrier-protein] synthase II: fabF_1, fabF_2, fabF_3, fabF_4, fabF_5, fabF_6, fabF_7, fabF_8.
7. 3-Ketopimeloyl-[acp] methyl ester <=> 3-Hydroxypimeloyl-[acp] methyl ester. 3-Ketopimeloyl-[acp] methyl ester + NADPH + H+ <=> 3-Hydroxypimeloyl-[acp] methyl ester + NADP+ (R10120, EC 1.1.1.100). Catalysed by 3-oxoacyl-[acyl-carrier protein] reductase: ycdF_1, actIII, fabG_5.
8. 3-Hydroxypimeloyl-[acp] methyl ester <=> Enoylpimeloyl-[acp] methyl ester. 3-Hydroxypimeloyl-[acp] methyl ester <=> Enoylpimeloyl-[acp] methyl ester + H2O (R10121, EC 4.2.1.59). Catalysed by 3-hydroxyacyl-[acyl-carrier-protein] dehydratase: fabZ_1, fabZ_2, fabZ_3, fabZ_4.
9. Enoylpimeloyl-[acp] methyl ester <=> Pimeloyl-[acyl-carrier protein] methyl ester. Enoylpimeloyl-[acp] methyl ester + NADPH + H+ <=> Pimeloyl-[acyl-carrier protein] methyl ester + NADP+ (R10122, EC 1.3.1.10). Catalysed by enoyl-[acyl-carrier protein] reductase I: fabI_1, fabI_2.
10. Pimeloyl-[acyl-carrier protein] methyl ester <=> Pimeloyl-[acyl-carrier protein]. Reaction R09725. No gene is listed for this step.

## De novo pyrimidine biosynthesis, glutamine (+ PRPP) => UMP (module M00051, partly present)
1. L-Glutamine <=> Carbamoyl phosphate. 2 ATP + L-Glutamine + HCO3- + H2O <=> 2 ADP + Orthophosphate + L-Glutamate + Carbamoyl phosphate (R00575, EC 6.3.5.5). Catalysed by carbamoyl-phosphate synthase large subunit: carB (UC8_20620); carbamoyl-phosphate synthase small subunit: carA (UC8_44330).
2. Carbamoyl phosphate <=> N-Carbamoyl-L-aspartate. Carbamoyl phosphate + L-Aspartate <=> Orthophosphate + N-Carbamoyl-L-aspartate (R01397, EC 2.1.3.2). Catalysed by aspartate carbamoyltransferase catalytic subunit: pyrB_1 (UC8_11690), pyrB_2 (UC8_48450).
3. N-Carbamoyl-L-aspartate <=> (S)-Dihydroorotate. (S)-Dihydroorotate + H2O <=> N-Carbamoyl-L-aspartate (R01993, EC 3.5.2.3). Catalysed by dihydroorotase: pyrC_1 (UC8_07110), pyrC_2 (UC8_48460).
4. (S)-Dihydroorotate <=> Orotate. (S)-Dihydroorotate + Fumarate <=> Orotate + Succinate (R01867, EC 1.3.98.1). Catalysed by dihydroorotate dehydrogenase (fumarate): pyrDB (UC8_16580), UC8_27550. Alternatively: (S)-Dihydroorotate + NAD+ <=> Orotate + H+ + NADH (R01869, EC 1.3.1.14). Catalysed by dihydroorotate dehydrogenase electron transfer subunit: pyrK (UC8_56120); dihydroorotate dehydrogenase (NAD+) catalytic subunit: pyrD (UC8_27490).
5. Orotate + 5-Phospho-alpha-D-ribose 1-diphosphate <=> Orotidine 5'-phosphate. Orotidine 5'-phosphate + Diphosphate <=> Orotate + 5-Phospho-alpha-D-ribose 1-diphosphate (R01870, EC 2.4.2.10). Catalysed by orotate phosphoribosyltransferase: pyrE (UC8_55460).
6. Orotidine 5'-phosphate <=> UMP. Orotidine 5'-phosphate <=> UMP + CO2 (R00965, EC 4.1.1.23). Catalysed by orotidine-5'-phosphate decarboxylase: UC8_27720.

## Formaldehyde assimilation, serine pathway (module M00346, partly present)
1. Glycine <=> L-Serine. 5,10-Methylenetetrahydrofolate + Glycine + H2O <=> Tetrahydrofolate + L-Serine (R00945, EC 2.1.2.1). Catalysed by glycine hydroxymethyltransferase: glyA (UC8_04300).
2. L-Serine <=> Hydroxypyruvate. Reaction R00588. No gene is listed for this step.
3. Hydroxypyruvate <=> D-Glycerate. D-Glycerate + NAD+ <=> Hydroxypyruvate + NADH + H+ (R01388, EC 1.1.1.26). Catalysed by glyoxylate reductase: ghrB (UC8_26850).
4. D-Glycerate <=> 2-Phospho-D-glycerate. D-Glycerate + ATP <=> 2-Phospho-D-glycerate + ADP (R08572, EC 2.7.1.165). Catalysed by glycerate 2-kinase: ttuD (UC8_26390).
5. 2-Phospho-D-glycerate <=> Phosphoenolpyruvate. Reaction R00658 (eno), as in step 9 of module M00001.
6. Phosphoenolpyruvate <=> Oxaloacetate. Reaction R00345 (ppc), as in step 3 of module M00173.
7. Oxaloacetate <=> (S)-Malate. Reaction R00342 (mdh_2), as in step 10 of module M00009.
8. (S)-Malate <=> L-Malyl-CoA. Reaction R01256. No gene is listed for this step.
9. L-Malyl-CoA <=> Glyoxylate. Reaction R00473. No gene is listed for this step.
10. Glyoxylate <=> Glycine. Reaction R00588. No gene is listed for this step.

## Methionine biosynthesis, aspartate => homoserine => methionine (module M00017, partly present)
1. L-Aspartate <=> 4-Phospho-L-aspartate. Reaction R00480 (lysC), as in step 1 of module M00016.
2. 4-Phospho-L-aspartate <=> L-Aspartate 4-semialdehyde. Reaction R02291 (asd), as in step 2 of module M00016.
3. L-Aspartate 4-semialdehyde <=> L-Homoserine. L-Homoserine + NAD+ <=> L-Aspartate 4-semialdehyde + NADH + H+ (R01773, EC 1.1.1.3). Catalysed by homoserine dehydrogenase: hom (UC8_41390). Alternatively: L-Homoserine + NADP+ <=> L-Aspartate 4-semialdehyde + NADPH + H+ (R01775, EC 1.1.1.3). Catalysed by homoserine dehydrogenase: hom.
4. L-Homoserine <=> O-Succinyl-L-homoserine. Reaction R01777. No gene is listed for this step.
5. O-Succinyl-L-homoserine <=> L-Cystathionine. O-Succinyl-L-homoserine + L-Cysteine <=> L-Cystathionine + Succinate (R03260, EC 2.5.1.48). Catalysed by cystathionine gamma-synthase: mdeA (UC8_03060).
6. From the product of step 3: L-Homoserine <=> O-Phospho-L-homoserine. Reaction R01771. No gene is listed for this step.
7. O-Phospho-L-homoserine <=> L-Cystathionine. Reaction R13363. No gene is listed for this step.
8. L-Cystathionine <=> L-Homocysteine. Reaction R01286. No gene is listed for this step.
9. L-Homocysteine <=> L-Methionine. 5-Methyltetrahydrofolate + L-Homocysteine <=> Tetrahydrofolate + L-Methionine (R00946, EC 2.1.1.13). Catalysed by 5-methyltetrahydrofolate--homocysteine methyltransferase: metH (UC8_57890).

## Pyridoxal phosphate biosynthesis, erythrose-4P => pyridoxal-P (module M00124, partly present)
1. D-Erythrose 4-phosphate <=> 4-Phospho-D-erythronate. Reaction R01825. No gene is listed for this step.
2. 4-Phospho-D-erythronate <=> 2-Oxo-3-hydroxy-4-phosphobutanoate. Reaction R04210. No gene is listed for this step.
3. 2-Oxo-3-hydroxy-4-phosphobutanoate <=> O-Phospho-4-hydroxy-L-threonine. O-Phospho-4-hydroxy-L-threonine + 2-Oxoglutarate <=> 2-Oxo-3-hydroxy-4-phosphobutanoate + L-Glutamate (R05085, EC 2.6.1.52). Catalysed by phosphoserine aminotransferase: serC (UC8_49410).
4. O-Phospho-4-hydroxy-L-threonine <=> 2-Amino-3-oxo-4-phosphonooxybutyrate. O-Phospho-4-hydroxy-L-threonine + NAD+ <=> 2-Amino-3-oxo-4-phosphonooxybutyrate + NADH + H+ (R05681, EC 1.1.1.262). Catalysed by 4-hydroxythreonine-4-phosphate dehydrogenase: pdxA (UC8_14920).
5. 2-Amino-3-oxo-4-phosphonooxybutyrate <=> 3-Amino-2-oxopropyl phosphate. 2-Amino-3-oxo-4-phosphonooxybutyrate <=> 3-Amino-2-oxopropyl phosphate + CO2 (R07406, EC 1.1.1.262). Catalysed by 4-hydroxythreonine-4-phosphate dehydrogenase: pdxA.
6. 3-Amino-2-oxopropyl phosphate <=> Pyridoxine phosphate. 3-Amino-2-oxopropyl phosphate + 1-Deoxy-D-xylulose 5-phosphate <=> Pyridoxine phosphate + Orthophosphate + 2 H2O (R05838, EC 2.6.99.2). Catalysed by pyridoxine 5-phosphate synthase: pdxJ (UC8_21550).
7. Pyridoxine phosphate <=> Pyridoxal phosphate. Pyridoxine phosphate + Oxygen <=> Hydrogen peroxide + Pyridoxal phosphate (R00278, EC 1.4.3.5). Catalysed by pyridoxamine 5'-phosphate oxidase: pdxH (UC8_50850).

## Trehalose biosynthesis, D-glucose-1P => trehalose (module M00565, partly present)
1. D-Glucose 1-phosphate <=> ADP-glucose. Reaction R00948 (glgC_1, glgC_2), as in step 3 of module M00854.
2. ADP-glucose <=> Amylose. Reaction R02421 (glgA_1), as in step 4 of module M00854.
3. Amylose <=> Starch. Reaction R02110 (glgB_1, glgB_2), as in step 5 of module M00854.
4. Starch <=> Maltodextrin. Starch + n H2O <=> (n+1) Maltodextrin (R11261, EC 3.2.1.68). Catalysed by isoamylase: glgX_1 (UC8_26830), glgX_2 (UC8_43380), glgX_3 (UC8_51970).
5. Maltodextrin <=> 1-alpha-D-[(1->4)-alpha-D-Glucosyl](n-1)-alpha-D-glucopyranoside. Reaction R01824. No gene is listed for this step.
6. 1-alpha-D-[(1->4)-alpha-D-Glucosyl](n-1)-alpha-D-glucopyranoside <=> alpha,alpha-Trehalose. 1-alpha-D-[(1->4)-alpha-D-Glucosyl](n-1)-alpha-D-glucopyranoside + H2O <=> alpha,alpha-Trehalose + Maltodextrin (R11256, EC 3.2.1.141). Catalysed by maltooligosyltrehalose trehalohydrolase: treZ_2 (UC8_46070).

## Pyrimidine deoxyribonucleotide biosynthesis, UDP => dTTP (module M00938, partly present)
1. UDP <=> dUDP. Reaction R02018 (nrdJ), as in step 7 of module M00053.
2. dUDP <=> dUTP. Reaction R02331 (ndk), as in step 8 of module M00053.
3. dUTP <=> dUMP. Reaction R02100. No gene is listed for this step.
4. dUMP <=> dTMP. dUMP + 5,10-Methylenetetrahydrofolate <=> Dihydrofolate + dTMP (R02101, EC 2.1.1.45). Catalysed by thymidylate synthase: thyA (UC8_41990).
5. dTMP <=> dTDP. ATP + dTMP <=> ADP + dTDP (R02094, EC 2.7.4.9). Catalysed by dTMP kinase: tmk (UC8_36850).
6. dTDP <=> dTTP. ATP + dTDP <=> ADP + dTTP (R02093, EC 2.7.4.6). Catalysed by nucleoside-diphosphate kinase: ndk.

## Thiamine biosynthesis, prokaryotes, AIR (+ DXP/glycine) => TMP/TPP (module M00895, partly present)
1. Sulfur-carrier protein <=> Adenylyl-[sulfur-carrier protein]. Reaction R07459. No gene is listed for this step.
2. Adenylyl-[sulfur-carrier protein] <=> Thiocarboxy-[sulfur-carrier protein]. Reaction R07461. No gene is listed for this step.
3. New starting compound: Glycine <=> Iminoglycine. Glycine + Oxygen <=> Iminoglycine + Hydrogen peroxide (R07463, EC 1.4.3.19). Catalysed by glycine oxidase: thiO (UC8_49190).
4. 1-Deoxy-D-xylulose 5-phosphate + Iminoglycine + Thiocarboxy-[sulfur-carrier protein] <=> 2-[(2R,5Z)-2-Carboxy-4-methylthiazol-5(2H)-ylidene]ethyl phosphate. 1-Deoxy-D-xylulose 5-phosphate + Iminoglycine + Thiocarboxy-[sulfur-carrier protein] <=> 2-[(2R,5Z)-2-Carboxy-4-methylthiazol-5(2H)-ylidene]ethyl phosphate + Sulfur-carrier protein + 2 H2O (R10247, EC 2.8.1.10). Catalysed by thiazole synthase: thiG (UC8_04850).
5. 2-[(2R,5Z)-2-Carboxy-4-methylthiazol-5(2H)-ylidene]ethyl phosphate <=> 2-(2-Carboxy-4-methylthiazol-5-yl)ethyl phosphate. Reaction R09977. No gene is listed for this step.
6. New starting compound: Aminoimidazole ribotide <=> 4-Amino-2-methyl-5-(phosphooxymethyl)pyrimidine. Aminoimidazole ribotide + S-Adenosyl-L-methionine <=> 4-Amino-2-methyl-5-(phosphooxymethyl)pyrimidine + 5'-Deoxyadenosine + L-Methionine + Formate + CO (R03472, EC 4.1.99.17). Catalysed by phosphomethylpyrimidine synthase: thiC (UC8_47820).
7. 4-Amino-2-methyl-5-(phosphooxymethyl)pyrimidine <=> 4-Amino-5-hydroxymethyl-2-methylpyrimidine diphosphate. Reaction R04509. No gene is listed for this step.
8. 4-Amino-5-hydroxymethyl-2-methylpyrimidine diphosphate + 2-(2-Carboxy-4-methylthiazol-5-yl)ethyl phosphate <=> Thiamin monophosphate. 4-Amino-5-hydroxymethyl-2-methylpyrimidine diphosphate + 2-(2-Carboxy-4-methylthiazol-5-yl)ethyl phosphate <=> Thiamin monophosphate + Diphosphate + CO2 (R10712, EC 2.5.1.3). Catalysed by thiamine-phosphate pyrophosphorylase: thiE (UC8_54220).
9. Thiamin monophosphate <=> Thiamin diphosphate. ATP + Thiamin monophosphate <=> ADP + Thiamin diphosphate (R00617, EC 2.7.4.16). Catalysed by thiamine-monophosphate kinase: thiL (UC8_41210).

## UDP-MurNAc biosynthesis, Fru-6P => UDP-MurNAc (module M00995, partly present)
1. D-Fructose 6-phosphate <=> D-Glucosamine 6-phosphate. L-Glutamine + D-Fructose 6-phosphate <=> L-Glutamate + D-Glucosamine 6-phosphate (R00768, EC 2.6.1.16). Catalysed by glutamine---fructose-6-phosphate transaminase (isomerizing): glmS (UC8_03530).
2. D-Glucosamine 6-phosphate <=> alpha-D-Glucosamine 1-phosphate. Reaction R02060. No gene is listed for this step.
3. alpha-D-Glucosamine 1-phosphate <=> N-Acetyl-alpha-D-glucosamine 1-phosphate. Acetyl-CoA + alpha-D-Glucosamine 1-phosphate <=> CoA + N-Acetyl-alpha-D-glucosamine 1-phosphate (R05332, EC 2.3.1.157). Catalysed by bifunctional UDP-N-acetylglucosamine pyrophosphorylase / glucosamine-1-phosphate N-acetyltransferase: glmU_1 (UC8_04230).
4. N-Acetyl-alpha-D-glucosamine 1-phosphate <=> UDP-N-acetyl-alpha-D-glucosamine. UTP + N-Acetyl-alpha-D-glucosamine 1-phosphate <=> Diphosphate + UDP-N-acetyl-alpha-D-glucosamine (R00416, EC 2.7.7.23). Catalysed by UDP-N-acetylglucosamine/UDP-N-acetylgalactosamine diphosphorylase: UC8_02450; bifunctional UDP-N-acetylglucosamine pyrophosphorylase / glucosamine-1-phosphate N-acetyltransferase: glmU_1.
5. UDP-N-acetyl-alpha-D-glucosamine <=> UDP-N-acetyl-3-(1-carboxyvinyl)-D-glucosamine. Reaction R00660. No gene is listed for this step.
6. UDP-N-acetyl-3-(1-carboxyvinyl)-D-glucosamine <=> UDP-N-acetylmuramate. UDP-N-acetylmuramate + NAD+ <=> UDP-N-acetyl-3-(1-carboxyvinyl)-D-glucosamine + NADH + H+ (R03191, EC 1.3.1.98). Catalysed by UDP-N-acetylmuramate dehydrogenase: murB (UC8_04430). Alternatively: UDP-N-acetylmuramate + NADP+ <=> UDP-N-acetyl-3-(1-carboxyvinyl)-D-glucosamine + NADPH + H+ (R03192, EC 1.3.1.98). Catalysed by UDP-N-acetylmuramate dehydrogenase: murB.

## Methanofuran biosynthesis (module M00935, partly present)
1. D-Glyceraldehyde 3-phosphate <=> (5-Formylfuran-3-yl)methyl phosphate. (5-Formylfuran-3-yl)methyl phosphate + Orthophosphate + 2 H2O <=> 2 D-Glyceraldehyde 3-phosphate (R10935, EC 4.2.3.153). Catalysed by (5-formylfuran-3-yl)methyl phosphate synthase: UC8_03640.
2. (5-Formylfuran-3-yl)methyl phosphate <=> [5-(Aminomethyl)furan-3-yl]methyl phosphate. Reaction R11038. No gene is listed for this step.
3. [5-(Aminomethyl)furan-3-yl]methyl phosphate <=> [5-(Aminomethyl)furan-3-yl]methyl diphosphate. [5-(Aminomethyl)furan-3-yl]methyl phosphate + ATP <=> [5-(Aminomethyl)furan-3-yl]methyl diphosphate + ADP (R11039, EC 2.7.4.31). Catalysed by 5-(aminomethyl)-3-furanmethanol phosphate kinase: UC8_32190.
4. New starting compound: L-Tyrosine <=> Tyramine. Reaction R00736. No gene is listed for this step.
5. Tyramine <=> gamma-Glutamyltyramine. ATP + Tyramine + L-Glutamate <=> ADP + Orthophosphate + gamma-Glutamyltyramine (R10902, EC 6.3.4.24). Catalysed by tyramine---L-glutamate ligase: UC8_21010.
6. [5-(Aminomethyl)furan-3-yl]methyl diphosphate + gamma-Glutamyltyramine <=> (4-{4-[2-(gamma-L-Glutamylamino)ethyl]phenoxymethyl}furan-2-yl)methanamine. [5-(Aminomethyl)furan-3-yl]methyl diphosphate + gamma-Glutamyltyramine <=> (4-{4-[2-(gamma-L-Glutamylamino)ethyl]phenoxymethyl}furan-2-yl)methanamine + Diphosphate (R11040, EC 2.5.1.131). Catalysed by (4-(4-[2-(gamma-L-glutamylamino)ethyl]phenoxymethyl)furan-2-yl)methanamine synthase: UC8_21020.

## UDP-ManNAc3NAcA biosynthesis, UDP-GlcNAc => UDP-ManNAc3NAcA (module M01035, partly present)
1. UDP-N-acetyl-alpha-D-glucosamine <=> UDP-N-acetyl-2-amino-2-deoxy-D-glucuronate. UDP-N-acetyl-alpha-D-glucosamine + 2 NAD+ + H2O <=> UDP-N-acetyl-2-amino-2-deoxy-D-glucuronate + 2 NADH + 2 H+ (R00421, EC 1.1.1.136). Catalysed by UDP-N-acetyl-D-glucosamine dehydrogenase: wbpA (UC8_37710).
2. UDP-N-acetyl-2-amino-2-deoxy-D-glucuronate <=> UDP-2-acetamido-2-deoxy-alpha-D-ribo-hex-3-uluronate. UDP-N-acetyl-2-amino-2-deoxy-D-glucuronate + NAD+ <=> UDP-2-acetamido-2-deoxy-alpha-D-ribo-hex-3-uluronate + NADH + H+ (R10140, EC 1.1.1.335). Catalysed by UDP-N-acetyl-2-amino-2-deoxyglucuronate dehydrogenase: wbpB_1 (UC8_06010), wbpB_2 (UC8_50390); UDP-N-acetyl-2-amino-2-deoxyglucuronate dehydrogenase: gfo_3 (UC8_10100).
3. UDP-2-acetamido-2-deoxy-alpha-D-ribo-hex-3-uluronate <=> UDP-2-acetamido-3-amino-2,3-dideoxy-alpha-D-glucuronate. UDP-2-acetamido-2-deoxy-alpha-D-ribo-hex-3-uluronate + L-Glutamate <=> UDP-2-acetamido-3-amino-2,3-dideoxy-alpha-D-glucuronate + 2-Oxoglutarate (R10141, EC 2.6.1.98). Catalysed by UDP-2-acetamido-2-deoxy-ribo-hexuluronate aminotransferase: wbpE_2 (UC8_06000), wbpE_3 (UC8_50190).
4. UDP-2-acetamido-3-amino-2,3-dideoxy-alpha-D-glucuronate <=> UDP-2,3-diacetamido-2,3-dideoxy-alpha-D-glucuronate. Acetyl-CoA + UDP-2-acetamido-3-amino-2,3-dideoxy-alpha-D-glucuronate <=> CoA + UDP-2,3-diacetamido-2,3-dideoxy-alpha-D-glucuronate (R10100, EC 2.3.1.201). Catalysed by UDP-2-acetamido-3-amino-2,3-dideoxy-glucuronate N-acetyltransferase: fdtC (UC8_09450), wbpD (UC8_50380).
5. UDP-2,3-diacetamido-2,3-dideoxy-alpha-D-glucuronate <=> UDP-2,3-diacetamido-2,3-dideoxy-alpha-D-mannuronate. Reaction R09600. No gene is listed for this step.

## Phenylalanine biosynthesis, chorismate => phenylpyruvate => phenylalanine (module M00024, partly present)
1. Chorismate <=> Prephenate (R01715, EC 5.4.99.5). Catalysed by chorismate mutase: aroH (UC8_14640); chorismate mutase / prephenate dehydratase: pheA (UC8_26910).
2. Prephenate <=> Phenylpyruvate. Prephenate <=> Phenylpyruvate + H2O + CO2 (R01373, EC 4.2.1.51). Catalysed by chorismate mutase / prephenate dehydratase: pheA.
3. Phenylpyruvate <=> L-Phenylalanine. L-Phenylalanine + 2-Oxoglutarate <=> Phenylpyruvate + L-Glutamate (R00694, EC 2.6.1.1, 2.6.1.9). Catalysed by aspartate aminotransferase: aspC_1 (UC8_08310); histidinol-phosphate aminotransferase: hisC.

## C10-C20 isoprenoid biosynthesis, bacteria (module M00364, partly present)
1. Dimethylallyl diphosphate + Isopentenyl diphosphate <=> Geranyl diphosphate. Dimethylallyl diphosphate + Isopentenyl diphosphate <=> Diphosphate + Geranyl diphosphate (R01658, EC 2.5.1.1). Catalysed by geranylgeranyl diphosphate synthase, type II: UC8_22620.
2. Geranyl diphosphate + Isopentenyl diphosphate <=> trans,trans-Farnesyl diphosphate. Geranyl diphosphate + Isopentenyl diphosphate <=> Diphosphate + trans,trans-Farnesyl diphosphate (R02003, EC 2.5.1.10). Catalysed by geranylgeranyl diphosphate synthase, type II: UC8_22620.
3. trans,trans-Farnesyl diphosphate + Isopentenyl diphosphate <=> Geranylgeranyl diphosphate. trans,trans-Farnesyl diphosphate + Isopentenyl diphosphate <=> Diphosphate + Geranylgeranyl diphosphate (R02061, EC 2.5.1.29). Catalysed by geranylgeranyl diphosphate synthase, type II: UC8_22620.

## Polyamine biosynthesis, arginine => agmatine => putrescine => spermidine (module M00133, partly present)
1. L-Arginine <=> Agmatine. L-Arginine <=> Agmatine + CO2 (R00566, EC 4.1.1.19). Catalysed by arginine decarboxylase: speA (UC8_44610).
2. Agmatine <=> Putrescine. Reaction R01157. No gene is listed for this step.
3. New starting compound: S-Adenosyl-L-methionine <=> S-Adenosylmethioninamine. S-Adenosyl-L-methionine + H+ <=> S-Adenosylmethioninamine + CO2 (R00178, EC 4.1.1.50). Catalysed by S-adenosylmethionine decarboxylase: speH (UC8_16490).
4. S-Adenosylmethioninamine + Putrescine <=> Spermidine. S-Adenosylmethioninamine + Putrescine <=> 5'-Methylthioadenosine + Spermidine (R01920, EC 2.5.1.16). Catalysed by spermidine synthase: speE (UC8_16530).

## C1-unit interconversion, prokaryotes (module M00140, partly present)
1. Tetrahydrofolate <=> 5,10-Methylenetetrahydrofolate. Reaction R00945 (glyA), as in step 1 of module M00346.
2. 5,10-Methylenetetrahydrofolate <=> 5,10-Methenyltetrahydrofolate. 5,10-Methylenetetrahydrofolate + NADP+ <=> 5,10-Methenyltetrahydrofolate + NADPH (R01220, EC 1.5.1.5). Catalysed by methylenetetrahydrofolate/methylenetetrahydromethanopterin dehydrogenase (NADP+): mtdA (UC8_11070); methylenetetrahydrofolate dehydrogenase (NADP+) / methenyltetrahydrofolate cyclohydrolase: folD (UC8_32490).
3. 5,10-Methenyltetrahydrofolate <=> 10-Formyltetrahydrofolate. 5,10-Methenyltetrahydrofolate + H2O <=> 10-Formyltetrahydrofolate + H+ (R01655, EC 3.5.4.9). Catalysed by methylenetetrahydrofolate dehydrogenase (NADP+) / methenyltetrahydrofolate cyclohydrolase: folD.
4. 10-Formyltetrahydrofolate <=> Tetrahydrofolate. Reaction R00943. No gene is listed for this step.

## Coenzyme A biosynthesis, pantothenate => CoA (module M00120, partly present)
1. Pantothenate <=> D-4'-Phosphopantothenate. ATP + Pantothenate <=> ADP + D-4'-Phosphopantothenate (R03018, EC 2.7.1.33). Catalysed by type III pantothenate kinase: coaX (UC8_47480).
2. D-4'-Phosphopantothenate <=> (R)-4'-Phosphopantothenoyl-L-cysteine. Reaction R04230 or R04231. No gene is listed for this step.
3. (R)-4'-Phosphopantothenoyl-L-cysteine <=> Pantetheine 4'-phosphate. Reaction R03269. No gene is listed for this step.
4. Pantetheine 4'-phosphate <=> Dephospho-CoA. ATP + Pantetheine 4'-phosphate <=> Diphosphate + Dephospho-CoA (R03035, EC 2.7.7.3). Catalysed by pantetheine-phosphate adenylyltransferase: coaD (UC8_43960).
5. Dephospho-CoA <=> CoA. ATP + Dephospho-CoA <=> ADP + CoA (R00130, EC 2.7.1.24). Catalysed by dephospho-CoA kinase: coaE (UC8_15940).

## Isoleucine biosynthesis, pyruvate => 2-oxobutanoate (module M00535, partly present)
1. Pyruvate <=> (R)-2-Methylmalate. Reaction R07399. No gene is listed for this step.
2. (R)-2-Methylmalate <=> 2-Methylmaleate. (R)-2-Methylmalate <=> 2-Methylmaleate + H2O (R03896, EC 4.2.1.35). Catalysed by 3-isopropylmalate/(R)-2-methylmalate dehydratase large subunit: leuC; 3-isopropylmalate/(R)-2-methylmalate dehydratase small subunit: leuD1.
3. 2-Methylmaleate <=> D-erythro-3-Methylmalate. 2-Methylmaleate + H2O <=> D-erythro-3-Methylmalate (R03898, EC 4.2.1.35). Catalysed by 3-isopropylmalate/(R)-2-methylmalate dehydratase large subunit: leuC; 3-isopropylmalate/(R)-2-methylmalate dehydratase small subunit: leuD1.
4. D-erythro-3-Methylmalate <=> 2-Oxobutanoate. 2-Oxobutanoate + CO2 + NADH + H+ <=> D-erythro-3-Methylmalate + NAD+ (R00994, EC 1.1.1.85). Catalysed by 3-isopropylmalate dehydrogenase: leuB.

## Galactose degradation, Leloir pathway, galactose => alpha-D-glucose-1P (module M00632, partly present)
1. D-Galactose <=> alpha-D-Galactose (R10619, EC 5.1.3.3). Catalysed by aldose 1-epimerase: mro_1 (UC8_13990), mro_2 (UC8_27280).
2. alpha-D-Galactose <=> alpha-D-Galactose 1-phosphate. Reaction R01092. No gene is listed for this step.
3. alpha-D-Galactose 1-phosphate + UDP-glucose <=> UDP-alpha-D-galactose + D-Glucose 1-phosphate. UDP-glucose + alpha-D-Galactose 1-phosphate <=> D-Glucose 1-phosphate + UDP-alpha-D-galactose (R00955, EC 2.7.7.12). Catalysed by UDPglucose--hexose-1-phosphate uridylyltransferase: galT (UC8_07780).
4. UDP-alpha-D-galactose <=> UDP-glucose. UDP-glucose <=> UDP-alpha-D-galactose (R00291, EC 5.1.3.2). Catalysed by UDP-glucose 4-epimerase: rfbB (UC8_06050), tld (UC8_45370), galE (UC8_48170).

## dTDP-L-Rha biosynthesis, Glc-1P => dTDP-L-Rha (module M00793, partly present)
1. D-Glucose 1-phosphate <=> dTDP-glucose. dTTP + D-Glucose 1-phosphate <=> Diphosphate + dTDP-glucose (R02328, EC 2.7.7.24). Catalysed by glucose-1-phosphate thymidylyltransferase: rmlA (UC8_10670), rmlA1 (UC8_45200).
2. dTDP-glucose <=> dTDP-4-oxo-6-deoxy-D-glucose. dTDP-glucose <=> dTDP-4-oxo-6-deoxy-D-glucose + H2O (R06513, EC 4.2.1.46). Catalysed by dTDP-glucose 4,6-dehydratase: rffG_2 (UC8_10680), rffG_3 (UC8_45180).
3. dTDP-4-oxo-6-deoxy-D-glucose <=> dTDP-4-dehydro-beta-L-rhamnose. Reaction R06514. No gene is listed for this step.
4. dTDP-4-dehydro-beta-L-rhamnose <=> dTDP-L-rhamnose. dTDP-L-rhamnose + NADP+ <=> dTDP-4-dehydro-beta-L-rhamnose + NADPH + H+ (R02777, EC 1.1.1.133). Catalysed by dTDP-4-dehydrorhamnose reductase: rmlD_3 (UC8_27650).

## Arginine succinyltransferase pathway, arginine => glutamate (module M00879, partly present)
1. L-Arginine <=> N2-Succinyl-L-arginine. Succinyl-CoA + L-Arginine <=> CoA + N2-Succinyl-L-arginine (R00832, EC 2.3.1.109). Catalysed by arginine N-succinyltransferase: astA (UC8_04660).
2. N2-Succinyl-L-arginine <=> N2-Succinyl-L-ornithine. N2-Succinyl-L-arginine + 2 H2O <=> N2-Succinyl-L-ornithine + CO2 + 2 Ammonia (R04189, EC 3.5.3.23). Catalysed by succinylarginine dihydrolase: astB (UC8_03610).
3. N2-Succinyl-L-ornithine <=> N-Succinyl-L-glutamate 5-semialdehyde. Reaction R04217. No gene is listed for this step.
4. N-Succinyl-L-glutamate 5-semialdehyde <=> N-Succinyl-L-glutamate. N-Succinyl-L-glutamate 5-semialdehyde + NAD+ + H2O <=> N-Succinyl-L-glutamate + NADH + H+ (R05049, EC 1.2.1.71). Catalysed by succinylglutamic semialdehyde dehydrogenase: astD (UC8_03620).
5. N-Succinyl-L-glutamate <=> L-Glutamate. Reaction R00411. No gene is listed for this step.

## Lipoic acid biosynthesis, plants and bacteria, octanoyl-ACP => dihydrolipoyl-E2/H (module M00881, partly present)
1. Octanoyl-[acp] <=> [Lipoyl-carrier protein E2]-N6-octanoyl-L-lysine. Reaction R12427. No gene is listed for this step.
2. [Lipoyl-carrier protein E2]-N6-octanoyl-L-lysine <=> Enzyme N6-(dihydrolipoyl)lysine. [Lipoyl-carrier protein E2]-N6-octanoyl-L-lysine + [Fe-S] cluster scaffold protein carrying a [4Fe-4S]2+ cluster + 2 S-Adenosyl-L-methionine + 2 Reduced [2Fe-2S] ferredoxin + 8 H+ <=> Enzyme N6-(dihydrolipoyl)lysine + [Fe-S] cluster scaffold protein + 2 Hydrogen sulfide + 4 Fe2+ + 2 L-Methionine + 2 5'-Deoxyadenosine + 2 Oxidized [2Fe-2S] ferredoxin (R12423, EC 2.8.1.8). Catalysed by lipoyl synthase: lipA (UC8_57110).
3. From the substrate of step 1: Octanoyl-[acp] <=> [Glycine cleavage system H]-N6-octanoyl-L-lysine. Octanoyl-[acp] + Glycine cleavage system H <=> [Glycine cleavage system H]-N6-octanoyl-L-lysine + Acyl-carrier protein (R12428, EC 2.3.1.181). Catalysed by lipoyl(octanoyl) transferase: lipM (UC8_49570).
4. [Glycine cleavage system H]-N6-octanoyl-L-lysine <=> Dihydrolipoylprotein. [Glycine cleavage system H]-N6-octanoyl-L-lysine + [Fe-S] cluster scaffold protein carrying a [4Fe-4S]2+ cluster + 2 S-Adenosyl-L-methionine + 2 Reduced [2Fe-2S] ferredoxin + 8 H+ <=> Dihydrolipoylprotein + [Fe-S] cluster scaffold protein + 2 Hydrogen sulfide + 4 Fe2+ + 2 L-Methionine + 2 5'-Deoxyadenosine + 2 Oxidized [2Fe-2S] ferredoxin (R12424, EC 2.8.1.8). Catalysed by lipoyl synthase: lipA.

## Hydroxyproline degradation, trans-4-hydroxy-L-proline => 2-oxoglutarate (module M00948, partly present)
1. Hydroxyproline <=> cis-4-Hydroxy-D-proline (R03296, EC 5.1.1.8). Catalysed by 4-hydroxyproline epimerase: UC8_44200.
2. cis-4-Hydroxy-D-proline <=> 1-Pyrroline-4-hydroxy-2-carboxylate. Reaction R11428. No gene is listed for this step.
3. 1-Pyrroline-4-hydroxy-2-carboxylate <=> 2,5-Dioxopentanoate. 1-Pyrroline-4-hydroxy-2-carboxylate + H2O <=> 2,5-Dioxopentanoate + Ammonia (R02280, EC 3.5.4.22). Catalysed by 1-pyrroline-4-hydroxy-2-carboxylate deaminase: dapA_2 (UC8_44180).
4. 2,5-Dioxopentanoate <=> 2-Oxoglutarate. 2,5-Dioxopentanoate + NADP+ + H2O <=> 2-Oxoglutarate + NADPH + H+ (R00264, EC 1.2.1.26, 1.2.1.3). Catalysed by aldehyde dehydrogenase (NAD+): betB (UC8_08350), puuC (UC8_41200); 2,5-dioxopentanoate dehydrogenase: aldH (UC8_07880).

## Serine biosynthesis, glycerate-3P => serine (module M00020, partly present)
1. 3-Phospho-D-glycerate <=> 3-Phosphonooxypyruvate. 3-Phospho-D-glycerate + NAD+ <=> 3-Phosphonooxypyruvate + NADH + H+ (R01513, EC 1.1.1.95). Catalysed by D-3-phosphoglycerate dehydrogenase / 2-oxoglutarate reductase: serA_2 (UC8_49420).
2. 3-Phosphonooxypyruvate <=> O-Phospho-L-serine. O-Phospho-L-serine + 2-Oxoglutarate <=> 3-Phosphonooxypyruvate + L-Glutamate (R04173, EC 2.6.1.52). Catalysed by phosphoserine aminotransferase: serC.
3. O-Phospho-L-serine <=> L-Serine. Reaction R00582. No gene is listed for this step.

## Methionine degradation (module M00035, partly present)
1. L-Methionine <=> S-Adenosyl-L-methionine. Orthophosphate + Diphosphate + S-Adenosyl-L-methionine <=> ATP + L-Methionine + H2O (R00177, EC 2.5.1.6). Catalysed by S-adenosylmethionine synthetase: metK (UC8_05920).
2. S-Adenosyl-L-methionine <=> S-Adenosyl-L-homocysteine. Reaction R04858. No gene is listed for this step.
3. S-Adenosyl-L-homocysteine <=> L-Homocysteine. S-Adenosyl-L-homocysteine + H2O <=> Adenosine + L-Homocysteine (R00192, EC 3.13.2.1). Catalysed by adenosylhomocysteinase: UC8_23790.
4. L-Serine + L-Homocysteine <=> L-Cystathionine. Reaction R01290. No gene is listed for this step.

## Glutathione biosynthesis, glutamate => glutathione (module M00118, partly present)
1. L-Glutamate <=> gamma-L-Glutamyl-L-cysteine. ATP + L-Glutamate + L-Cysteine <=> ADP + Orthophosphate + gamma-L-Glutamyl-L-cysteine (R00894, EC 6.3.2.2). Catalysed by glutamate---cysteine ligase / carboxylate-amine ligase: ybdK_1 (UC8_02700), ybdK_2 (UC8_04260).
2. gamma-L-Glutamyl-L-cysteine <=> Glutathione. ATP + gamma-L-Glutamyl-L-cysteine + Glycine <=> ADP + Orthophosphate + Glutathione (R00497, EC 6.3.2.3). Catalysed by glutathione synthase: gshB (UC8_40420).

## Acylglycerol degradation (module M00098, partly present)
1. Triacylglycerol <=> 1,2-Diacyl-sn-glycerol. Triacylglycerol + H2O <=> 1,2-Diacyl-sn-glycerol + Fatty acid (R02250, EC 3.1.1.3). Catalysed by triacylglycerol lipase: UC8_14530.
2. 1,2-Diacyl-sn-glycerol <=> 1-Acylglycerol. 1,2-Diacyl-sn-glycerol + H2O <=> 1-Acylglycerol + Fatty acid (R02687, EC 3.1.1.3). Catalysed by triacylglycerol lipase: UC8_14530.
3. 1-Acylglycerol <=> Glycerol. Reaction R01351. No gene is listed for this step.

## Glycogen degradation, glycogen => glucose-6P (module M00855, partly present)
1. Starch <=> D-Glucose 1-phosphate. Starch + Orthophosphate <=> Amylose + D-Glucose 1-phosphate (R02111, EC 2.4.1.1). Catalysed by glycogen phosphorylase: malP (UC8_47300), glgP (UC8_51990); 4-alpha-glucanotransferase: malQ (UC8_47290); 4-alpha-glucanotransferase: amyA (UC8_07770).
2. D-Glucose 1-phosphate <=> D-Glucose 6-phosphate (R08639, EC 5.4.2.2). Catalysed by phosphoglucomutase: pgcA (UC8_03430), pgm (UC8_51550).

## Guanine ribonucleotide degradation, GMP => Urate (module M00959, partly present)
1. GMP <=> Guanosine. GMP + H2O <=> Guanosine + Orthophosphate (R01227, EC 3.1.3.5). Catalysed by 5'-nucleotidase: nagD (UC8_46830); 5'/3'-nucleotidase: surE_1 (UC8_33890), surE_2 (UC8_42450).
2. Guanosine <=> Guanine. Guanosine + Orthophosphate <=> Guanine + alpha-D-Ribose 1-phosphate (R02147, EC 2.4.2.1). Catalysed by purine-nucleoside phosphorylase: punA_1 (UC8_00050), punA_2 (UC8_11160); purine/pyrimidine-nucleoside phosphorylase: UC8_09200.
3. Guanine <=> Xanthine. Reaction R01676. No gene is listed for this step.
4. Xanthine <=> Urate. Reaction R02103 or R02107. No gene is listed for this step.

## Further reactions
- Delta7-Avenasterol <=> 5-Dehydroavenasterol. Delta7-Avenasterol + 2 Ferrocytochrome b5 + Oxygen + 2 H+ <=> 5-Dehydroavenasterol + 2 Ferricytochrome b5 + 2 H2O (R07486, EC 1.14.19.20). Catalysed by Delta7-sterol 5-desaturase: UC8_35600.
- Episterol <=> 5-Dehydroepisterol. Episterol + 2 Ferrocytochrome b5 + Oxygen + 2 H+ <=> 5-Dehydroepisterol + 2 Ferricytochrome b5 + 2 H2O (R07491, EC 1.14.19.20). Catalysed by Delta7-sterol 5-desaturase: UC8_35600.
- 3-Hydroxypropionyl-CoA <=> Propenoyl-CoA. 3-Hydroxypropionyl-CoA <=> Propenoyl-CoA + H2O (R03045, EC 4.2.1.17). Catalysed by 3-hydroxyacyl-CoA dehydrogenase / enoyl-CoA hydratase / 3-hydroxybutyryl-CoA epimerase: fadJ; 3-hydroxyacyl-CoA dehydrogenase / enoyl-CoA hydratase / 3-hydroxybutyryl-CoA epimerase / enoyl-CoA isomerase: fadB.
- Propenoyl-CoA <=> Propanoyl-CoA. Propanoyl-CoA + NADP+ <=> Propenoyl-CoA + NADPH + H+ (R00919, EC 1.3.1.-). Catalysed by acrylyl-CoA reductase (NADPH): acuI (UC8_26800).
- Lathosterol <=> 7-Dehydrocholesterol. Lathosterol + 2 Ferrocytochrome b5 + Oxygen + 2 H+ <=> 7-Dehydrocholesterol + 2 Ferricytochrome b5 + 2 H2O (R07215, EC 1.14.19.20). Catalysed by Delta7-sterol 5-desaturase: UC8_35600.
- 3-Oxo-OPC8-CoA <=> OPC6-CoA. OPC6-CoA + Acetyl-CoA <=> CoA + 3-Oxo-OPC8-CoA (R07891, EC 2.3.1.16). Catalysed by acetyl-CoA acyltransferase: thlA.
- 3-Oxo-OPC6-CoA <=> OPC4-CoA. OPC4-CoA + Acetyl-CoA <=> CoA + 3-Oxo-OPC6-CoA (R07895, EC 2.3.1.16). Catalysed by acetyl-CoA acyltransferase: thlA.
- 3-Oxo-OPC4-CoA <=> (+)-7-Isojasmonic acid CoA. (+)-7-Isojasmonic acid CoA + Acetyl-CoA <=> CoA + 3-Oxo-OPC4-CoA (R07899, EC 2.3.1.16). Catalysed by acetyl-CoA acyltransferase: thlA.
